Pentose phosphate pathway in Lactiplantibacillus plantarum
Subsystem of Lactobacillus plantarum strain RI-515 (Tjmoutinho/Lactobacillus), a genome-scale metabolic model of Lactiplantibacillus plantarum. It holds 14 reactions and 26 genes.
The model file names no subsystems; reactions are grouped by the subsystem or pathway that their identifiers have in BiGG, VMH, KEGG or MetaCyc, so a group may be only a fragment of its pathway.

1. ATP:D-ribose 5-phosphotransferase, EC 2.7.1.15
   ATP + D-Ribose <-> ADP + H+ + ribose-5-phosphate  (cytosol)
   Genes: 1590_._376_._peg_._1344 or 1590_._376_._peg_._3205 or 1590_._376_._peg_._494

2. ATP:D-ribose-5-phosphate diphosphotransferase, EC 2.7.6.1
   ATP + ribose-5-phosphate <-> AMP + H+ + PRPP  (cytosol)
   Genes: 1590_._376_._peg_._3111 or 1590_._376_._peg_._3230

3. Sedoheptulose-7-phosphate:D-glyceraldehyde-3-phosphate glycolaldehyde transferase, EC 2.2.1.1
   Glyceraldehyde3-phosphate + Sedoheptulose7-phosphate <-> ribose-5-phosphate + D-Xylulose5-phosphate  (cytosol)
   Genes: (1590_._376_._peg_._2012 or 1590_._376_._peg_._2221 or 1590_._376_._peg_._858) or 1590_._376_._peg_._3212 or 1590_._376_._peg_._3214

4. D-Ribose 1,5-phosphomutase, EC 5.4.2.2, 5.4.2.7
   Ribose 1-phosphate <-> ribose-5-phosphate  (cytosol)
   Genes: 1590_._376_._peg_._1286 or 1590_._376_._peg_._1314

5. D-Ribulose-5-phosphate 3-epimerase, EC 5.1.3.1
   D-Ribulose5-phosphate <-> D-Xylulose5-phosphate  (cytosol)
   Genes: 1590_._376_._peg_._107 or 1590_._376_._peg_._2170

6. D-Xylulose 5-phosphate D-glyceraldehyde-3-phosphate-lyase (adding phosphate; acetyl-phosphate-forming), EC 4.1.2.22, 4.1.2.9
   Phosphate + D-Xylulose5-phosphate -> H2O + Glyceraldehyde3-phosphate + Acetylphosphate  (cytosol)
   Genes: 1590_._376_._peg_._668 or 1590_._376_._peg_._846

7. sedoheptulose-7-phosphate:D-glyceraldehyde-3-phosphate glyceronetransferase, EC 2.2.1.2
   Glyceraldehyde3-phosphate + Sedoheptulose7-phosphate <-> D-fructose-6-phosphate + D-Erythrose4-phosphate  (cytosol)
   Genes: 1590_._376_._peg_._1383 or 1590_._376_._peg_._2516 or 1590_._376_._peg_._857

8. 2-deoxy-D-ribose-5-phosphate acetaldehyde-lyase (D-glyceraldehyde-3-phosphate-forming), EC 4.1.2.4
   deoxyribose-5-phosphate <-> Acetaldehyde + Glyceraldehyde3-phosphate  (cytosol)
   Genes: 1590_._376_._peg_._3208

9. ATP:2-dehydro-3-deoxy-D-gluconate 6-phosphotransferase, EC 2.7.1.178, 2.7.1.45
   ATP + 2-keto-3-deoxygluconate <-> ADP + H+ + 2-Keto-3-deoxy-6-phosphogluconate  (cytosol)
   Genes: 1590_._376_._peg_._1022

10. Deoxyribokinase, EC 2.7.1.15
   ADP + H+ + deoxyribose-5-phosphate <-> ATP + Thyminose  (cytosol)
   Genes: 1590_._376_._peg_._1344 or 1590_._376_._peg_._3205 or 1590_._376_._peg_._494

11. ATP:D-Gluconate 6-phosphotransferase, EC 2.7.1.12
   ATP + GLCN <-> ADP + H+ + 6-Phospho-D-gluconate  (cytosol)
   Genes: 1590_._376_._peg_._2860 or 1590_._376_._peg_._2860

12. 6-Phospho-D-gluconate:NADP+ 2-oxidoreductase (decarboxylating), EC 1.1.1.351, 1.1.1.44
   NADP + 6-Phospho-D-gluconate -> NADPH + CO2 + D-Ribulose5-phosphate  (cytosol)
   Genes: 1590_._376_._peg_._2861 or 1590_._376_._peg_._2965

13. beta-D-Glucose-6-phosphate:NADP+ 1-oxoreductase, EC 1.1.1.49
   NADP + beta-D-Glucose 6-phosphate <-> NADPH + H+ + 6-phospho-D-glucono-1-5-lactone  (cytosol)
   Genes: 1590_._376_._peg_._649

14. 6-Phospho-D-glucono-1,5-lactone lactonohydrolase, EC 3.1.1.31
   H2O + 6-phospho-D-glucono-1-5-lactone -> H+ + 6-Phospho-D-gluconate  (cytosol)
   Genes: 1590_._376_._peg_._1707

Genes: 1590_._376_._peg_._1344, 1590_._376_._peg_._3205, 1590_._376_._peg_._494, 1590_._376_._peg_._1022, 1590_._376_._peg_._107, 1590_._376_._peg_._2170, 1590_._376_._peg_._1707, 1590_._376_._peg_._1383, 1590_._376_._peg_._2516, 1590_._376_._peg_._857, 1590_._376_._peg_._3208, 1590_._376_._peg_._3111, 1590_._376_._peg_._3230, 1590_._376_._peg_._2861, 1590_._376_._peg_._2965, 1590_._376_._peg_._668, 1590_._376_._peg_._846, 1590_._376_._peg_._2012, 1590_._376_._peg_._2221, 1590_._376_._peg_._858, 1590_._376_._peg_._3212, 1590_._376_._peg_._3214, 1590_._376_._peg_._2860, 1590_._376_._peg_._649, 1590_._376_._peg_._1286, 1590_._376_._peg_._1314